Pathway: Metabolic pathways - Akkermansia glycaniphila (part 3 of 5)
KEGG pathway agl01100
Organism: Akkermansia glycaniphila (Prokaryotes > Bacteria > Verrucomicrobiota > Akkermansia)
Genes are placed on KEGG's reference pathway by orthology. The organism may not use every step.

[Deoxyribonucleotide biosynthesis, ADP/GDP/CDP/UDP => dATP/dGTP/dCTP/dUTP (module M00053, partly present)]
4. dGDP <=> dGTP. ATP + dGDP <=> ADP + dGTP (R01857, EC 2.7.4.6). Catalysed by nucleoside-diphosphate kinase: PYTT_1470.
5. New starting compound: CDP <=> dCDP. dCDP + Thioredoxin disulfide + H2O <=> Thioredoxin + CDP (R02024, EC 1.17.4.1). Catalysed by ribonucleoside-diphosphate reductase alpha chain: PYTT_2117.
6. dCDP <=> dCTP. ATP + dCDP <=> ADP + dCTP (R02326, EC 2.7.4.6). Catalysed by nucleoside-diphosphate kinase: PYTT_1470.
7. New starting compound: UDP <=> dUDP. dUDP + Thioredoxin disulfide + H2O <=> Thioredoxin + UDP (R02018, EC 1.17.4.1). Catalysed by ribonucleoside-diphosphate reductase alpha chain: PYTT_2117.
8. dUDP <=> dUTP. ATP + dUDP <=> ADP + dUTP (R02331, EC 2.7.4.6). Catalysed by nucleoside-diphosphate kinase: PYTT_1470.

[Gluconeogenesis, oxaloacetate => fructose-6P (module M00003, partly present)]
1. Oxaloacetate <=> Phosphoenolpyruvate. GTP + Oxaloacetate <=> GDP + Phosphoenolpyruvate + CO2 (R00431, EC 4.1.1.32). Catalysed by phosphoenolpyruvate carboxykinase (GTP): PYTT_2049. Alternatively: ITP + Oxaloacetate <=> IDP + Phosphoenolpyruvate + CO2 (R00726, EC 4.1.1.32). Catalysed by phosphoenolpyruvate carboxykinase (GTP): PYTT_2049.
2. Phosphoenolpyruvate <=> 2-Phospho-D-glycerate. Reaction R00658 (PYTT_1409), as in step 9 of module M00001.
3. 2-Phospho-D-glycerate <=> 3-Phospho-D-glycerate. Reaction R01518 (PYTT_1937, PYTT_1905), as in step 8 of module M00001.
4. 3-Phospho-D-glycerate <=> 3-Phospho-D-glyceroyl phosphate. Reaction R01512 (PYTT_0258), as in step 7 of module M00001.
5. 3-Phospho-D-glyceroyl phosphate <=> D-Glyceraldehyde 3-phosphate. Reaction R01061 (PYTT_0257), as in step 6 of module M00001.
6. D-Glyceraldehyde 3-phosphate <=> Glycerone phosphate. Reaction R01015 (PYTT_0358), as in step 5 of module M00001.
7. Glycerone phosphate + D-Glyceraldehyde 3-phosphate <=> D-Fructose 1,6-bisphosphate. Reaction R01068 (PYTT_1820), as in step 4 of module M00001.
8. D-Fructose 1,6-bisphosphate <=> D-Fructose 6-phosphate. Reaction R00762. No gene is listed for this step.

[C5 isoprenoid biosynthesis, non-mevalonate pathway (module M00096, partly present)]
1. D-Glyceraldehyde 3-phosphate + Pyruvate <=> 1-Deoxy-D-xylulose 5-phosphate. Pyruvate + D-Glyceraldehyde 3-phosphate <=> 1-Deoxy-D-xylulose 5-phosphate + CO2 (R05636, EC 2.2.1.7). Catalysed by 1-deoxy-D-xylulose-5-phosphate synthase: PYTT_0419.
2. 1-Deoxy-D-xylulose 5-phosphate <=> 2-C-Methyl-D-erythritol 4-phosphate. 2-C-Methyl-D-erythritol 4-phosphate + NADP+ <=> 1-Deoxy-D-xylulose 5-phosphate + NADPH + H+ (R05688, EC 1.1.1.267). Catalysed by 1-deoxy-D-xylulose-5-phosphate reductoisomerase: PYTT_0570.
3. 2-C-Methyl-D-erythritol 4-phosphate <=> 4-(Cytidine 5'-diphospho)-2-C-methyl-D-erythritol. 2-C-Methyl-D-erythritol 4-phosphate + CTP <=> 4-(Cytidine 5'-diphospho)-2-C-methyl-D-erythritol + Diphosphate (R05633, EC 2.7.7.60). Catalysed by 2-C-methyl-D-erythritol 4-phosphate cytidylyltransferase: PYTT_0644.
4. 4-(Cytidine 5'-diphospho)-2-C-methyl-D-erythritol <=> 2-Phospho-4-(cytidine 5'-diphospho)-2-C-methyl-D-erythritol. 4-(Cytidine 5'-diphospho)-2-C-methyl-D-erythritol + ATP <=> 2-Phospho-4-(cytidine 5'-diphospho)-2-C-methyl-D-erythritol + ADP (R05634, EC 2.7.1.148). Catalysed by 4-diphosphocytidyl-2-C-methyl-D-erythritol kinase: PYTT_1264.
5. 2-Phospho-4-(cytidine 5'-diphospho)-2-C-methyl-D-erythritol <=> 2-C-Methyl-D-erythritol 2,4-cyclodiphosphate. 2-Phospho-4-(cytidine 5'-diphospho)-2-C-methyl-D-erythritol <=> 2-C-Methyl-D-erythritol 2,4-cyclodiphosphate + CMP (R05637, EC 4.6.1.12). Catalysed by 2-C-methyl-D-erythritol 2,4-cyclodiphosphate synthase: PYTT_2473.
6. 2-C-Methyl-D-erythritol 2,4-cyclodiphosphate <=> 1-Hydroxy-2-methyl-2-butenyl 4-diphosphate. 2-C-Methyl-D-erythritol 2,4-cyclodiphosphate + 2 Reduced ferredoxin <=> 1-Hydroxy-2-methyl-2-butenyl 4-diphosphate + H2O + 2 Oxidized ferredoxin (R08689, EC 1.17.7.1). Catalysed by (E)-4-hydroxy-3-methylbut-2-enyl-diphosphate synthase: PYTT_1759. Alternatively: 1-Hydroxy-2-methyl-2-butenyl 4-diphosphate + H2O + Oxidized flavodoxin <=> 2-C-Methyl-D-erythritol 2,4-cyclodiphosphate + Reduced flavodoxin (R10859, EC 1.17.7.3). Catalysed by (E)-4-hydroxy-3-methylbut-2-enyl-diphosphate synthase: PYTT_1759.
7. 1-Hydroxy-2-methyl-2-butenyl 4-diphosphate <=> Isopentenyl diphosphate. 1-Hydroxy-2-methyl-2-butenyl 4-diphosphate + 2 Reduced ferredoxin + 2 H+ <=> Isopentenyl diphosphate + 2 Oxidized ferredoxin + H2O (R05884, EC 1.17.7.4). Catalysed by 4-hydroxy-3-methylbut-2-en-1-yl diphosphate reductase: PYTT_1505.
8. Isopentenyl diphosphate <=> Dimethylallyl diphosphate. Reaction R01123. No gene is listed for this step.

[Pimeloyl-ACP biosynthesis, BioC-BioH pathway, malonyl-ACP => pimeloyl-ACP (module M00572, partly present)]
1. Malonyl-[acyl-carrier protein] <=> Malonyl-[acp] methyl ester. S-Adenosyl-L-methionine + Malonyl-[acyl-carrier protein] <=> S-Adenosyl-L-homocysteine + Malonyl-[acp] methyl ester (R09543, EC 2.1.1.197). Catalysed by malonyl-CoA O-methyltransferase: PYTT_2307.
2. Malonyl-[acp] methyl ester <=> 3-Ketoglutaryl-[acp] methyl ester. Malonyl-[acp] methyl ester + Malonyl-[acyl-carrier protein] <=> 3-Ketoglutaryl-[acp] methyl ester + CO2 + Acyl-carrier protein (R10115, EC 2.3.1.179). Catalysed by 3-oxoacyl-[acyl-carrier-protein] synthase II: PYTT_1586.
3. 3-Ketoglutaryl-[acp] methyl ester <=> 3-Hydroxyglutaryl-[acp] methyl ester. 3-Ketoglutaryl-[acp] methyl ester + NADPH + H+ <=> 3-Hydroxyglutaryl-[acp] methyl ester + NADP+ (R10116, EC 1.1.1.100). Catalysed by 3-oxoacyl-[acyl-carrier protein] reductase: PYTT_1681.
4. 3-Hydroxyglutaryl-[acp] methyl ester <=> Enoylglutaryl-[acp] methyl ester. Reaction R10117. No gene is listed for this step.
5. Enoylglutaryl-[acp] methyl ester <=> Glutaryl-[acp] methyl ester. Enoylglutaryl-[acp] methyl ester + NADPH + H+ <=> Glutaryl-[acp] methyl ester + NADP+ (R10118, EC 1.3.1.10). Catalysed by enoyl-[acyl-carrier protein] reductase I: PYTT_0007.
6. Glutaryl-[acp] methyl ester <=> 3-Ketopimeloyl-[acp] methyl ester. Glutaryl-[acp] methyl ester + Malonyl-[acyl-carrier protein] <=> 3-Ketopimeloyl-[acp] methyl ester + CO2 + Acyl-carrier protein (R10119, EC 2.3.1.179). Catalysed by 3-oxoacyl-[acyl-carrier-protein] synthase II: PYTT_1586.
7. 3-Ketopimeloyl-[acp] methyl ester <=> 3-Hydroxypimeloyl-[acp] methyl ester. 3-Ketopimeloyl-[acp] methyl ester + NADPH + H+ <=> 3-Hydroxypimeloyl-[acp] methyl ester + NADP+ (R10120, EC 1.1.1.100). Catalysed by 3-oxoacyl-[acyl-carrier protein] reductase: PYTT_1681.
8. 3-Hydroxypimeloyl-[acp] methyl ester <=> Enoylpimeloyl-[acp] methyl ester. Reaction R10121. No gene is listed for this step.
9. Enoylpimeloyl-[acp] methyl ester <=> Pimeloyl-[acyl-carrier protein] methyl ester. Enoylpimeloyl-[acp] methyl ester + NADPH + H+ <=> Pimeloyl-[acyl-carrier protein] methyl ester + NADP+ (R10122, EC 1.3.1.10). Catalysed by enoyl-[acyl-carrier protein] reductase I: PYTT_0007.
10. Pimeloyl-[acyl-carrier protein] methyl ester <=> Pimeloyl-[acyl-carrier protein]. Pimeloyl-[acyl-carrier protein] methyl ester + H2O <=> Pimeloyl-[acyl-carrier protein] + Methanol (R09725, EC 3.1.1.85). Catalysed by pimeloyl-[acyl-carrier protein] methyl ester esterase: PYTT_2308.

[Menaquinone biosynthesis, chorismate (+ polyprenyl-PP) => menaquinol (module M00116, partly present)]
1. Chorismate <=> Isochorismate. Reaction R01717. No gene is listed for this step.
2. Isochorismate <=> 2-Succinyl-5-enolpyruvyl-6-hydroxy-3-cyclohexene-1-carboxylate. Isochorismate + 2-Oxoglutarate <=> 2-Succinyl-5-enolpyruvyl-6-hydroxy-3-cyclohexene-1-carboxylate + CO2 (R08165, EC 2.2.1.9). Catalysed by 2-succinyl-5-enolpyruvyl-6-hydroxy-3-cyclohexene-1-carboxylate synthase: PYTT_1926.
3. 2-Succinyl-5-enolpyruvyl-6-hydroxy-3-cyclohexene-1-carboxylate <=> (1R,6R)-6-Hydroxy-2-succinylcyclohexa-2,4-diene-1-carboxylate. 2-Succinyl-5-enolpyruvyl-6-hydroxy-3-cyclohexene-1-carboxylate <=> (1R,6R)-6-Hydroxy-2-succinylcyclohexa-2,4-diene-1-carboxylate + Pyruvate (R08166, EC 4.2.99.20). Catalysed by 2-succinyl-6-hydroxy-2,4-cyclohexadiene-1-carboxylate synthase: PYTT_0708.
4. (1R,6R)-6-Hydroxy-2-succinylcyclohexa-2,4-diene-1-carboxylate <=> 2-Succinylbenzoate. 2-Succinylbenzoate + H2O <=> (1R,6R)-6-Hydroxy-2-succinylcyclohexa-2,4-diene-1-carboxylate (R04031, EC 4.2.1.113). Catalysed by o-succinylbenzoate synthase: PYTT_1826.
5. 2-Succinylbenzoate <=> 2-Succinylbenzoyl-CoA. ATP + 2-Succinylbenzoate + CoA <=> AMP + Diphosphate + 2-Succinylbenzoyl-CoA (R04030, EC 6.2.1.26). Catalysed by o-succinylbenzoate---CoA ligase: PYTT_1262.
6. 2-Succinylbenzoyl-CoA <=> 1,4-Dihydroxy-2-naphthoyl-CoA. 2-Succinylbenzoyl-CoA <=> 1,4-Dihydroxy-2-naphthoyl-CoA + H2O (R07263, EC 4.1.3.36). Catalysed by naphthoate synthase: PYTT_0204.
7. 1,4-Dihydroxy-2-naphthoyl-CoA <=> 1,4-Dihydroxy-2-naphthoate. Reaction R07262. No gene is listed for this step.
8. 1,4-Dihydroxy-2-naphthoate + all-trans-Polyprenyl diphosphate <=> Demethylmenaquinol. all-trans-Polyprenyl diphosphate + 1,4-Dihydroxy-2-naphthoate <=> Demethylmenaquinol + Diphosphate + CO2 (R10757, EC 2.5.1.74). Catalysed by 1,4-dihydroxy-2-naphthoate polyprenyltransferase: PYTT_0395.
9. Demethylmenaquinol <=> Menaquinol. Demethylmenaquinol + S-Adenosyl-L-methionine <=> Menaquinol + S-Adenosyl-L-homocysteine (R09736, EC 2.1.1.163). Catalysed by demethylmenaquinone methyltransferase / 2-methoxy-6-polyprenyl-1,4-benzoquinol methylase: PYTT_0562.

[Methionine biosynthesis, aspartate => homoserine => methionine (module M00017, partly present)]
1. L-Aspartate <=> 4-Phospho-L-aspartate. Reaction R00480 (PYTT_0085), as in step 1 of module M00527.
2. 4-Phospho-L-aspartate <=> L-Aspartate 4-semialdehyde. Reaction R02291 (PYTT_0030), as in step 2 of module M00527.
3. L-Aspartate 4-semialdehyde <=> L-Homoserine. L-Homoserine + NAD+ <=> L-Aspartate 4-semialdehyde + NADH + H+ (R01773, EC 1.1.1.3). Catalysed by homoserine dehydrogenase: PYTT_0084. Alternatively: L-Homoserine + NADP+ <=> L-Aspartate 4-semialdehyde + NADPH + H+ (R01775, EC 1.1.1.3). Catalysed by homoserine dehydrogenase: PYTT_0084.
4. L-Homoserine <=> O-Succinyl-L-homoserine. Succinyl-CoA + L-Homoserine <=> CoA + O-Succinyl-L-homoserine (R01777, EC 2.3.1.46). Catalysed by homoserine O-acetyltransferase/O-succinyltransferase: PYTT_0919.
5. O-Succinyl-L-homoserine <=> L-Cystathionine. Reaction R03260. No gene is listed for this step.
6. From the product of step 3: L-Homoserine <=> O-Phospho-L-homoserine. Reaction R01771. No gene is listed for this step.
7. O-Phospho-L-homoserine <=> L-Cystathionine. Reaction R13363. No gene is listed for this step.
8. L-Cystathionine <=> L-Homocysteine. L-Cystathionine + H2O <=> L-Homocysteine + Ammonia + Pyruvate (R01286, EC 4.4.1.13). Catalysed by cysteine-S-conjugate beta-lyase: PYTT_0349, PYTT_1483.
9. L-Homocysteine <=> L-Methionine. 5-Methyltetrahydrofolate + L-Homocysteine <=> Tetrahydrofolate + L-Methionine (R00946, EC 2.1.1.13). Catalysed by 5-methyltetrahydrofolate--homocysteine methyltransferase: PYTT_1922.

[Shikimate pathway, phosphoenolpyruvate + erythrose-4P => chorismate (module M00022, partly present)]
1. Phosphoenolpyruvate + D-Erythrose 4-phosphate <=> 2-Dehydro-3-deoxy-D-arabino-heptonate 7-phosphate. Phosphoenolpyruvate + D-Erythrose 4-phosphate + H2O <=> 2-Dehydro-3-deoxy-D-arabino-heptonate 7-phosphate + Orthophosphate (R01826, EC 2.5.1.54). Catalysed by 3-deoxy-7-phosphoheptulonate synthase: PYTT_0506.
2. 2-Dehydro-3-deoxy-D-arabino-heptonate 7-phosphate <=> 3-Dehydroquinate. 2-Dehydro-3-deoxy-D-arabino-heptonate 7-phosphate <=> 3-Dehydroquinate + Orthophosphate (R03083, EC 4.2.3.4). Catalysed by 3-dehydroquinate synthase: PYTT_1281.
3. 3-Dehydroquinate <=> 3-Dehydroshikimate. 3-Dehydroquinate <=> 3-Dehydroshikimate + H2O (R03084, EC 4.2.1.10). Catalysed by 3-dehydroquinate dehydratase I: PYTT_0155.
4. 3-Dehydroshikimate <=> Shikimate. Reaction R02413. No gene is listed for this step.
5. Shikimate <=> Shikimate 3-phosphate. ATP + Shikimate <=> ADP + Shikimate 3-phosphate (R02412, EC 2.7.1.71). Catalysed by shikimate kinase: PYTT_0181.
6. Shikimate 3-phosphate <=> 5-O-(1-Carboxyvinyl)-3-phosphoshikimate. Phosphoenolpyruvate + Shikimate 3-phosphate <=> Orthophosphate + 5-O-(1-Carboxyvinyl)-3-phosphoshikimate (R03460, EC 2.5.1.19). Catalysed by 3-phosphoshikimate 1-carboxyvinyltransferase: PYTT_0527.
7. 5-O-(1-Carboxyvinyl)-3-phosphoshikimate <=> Chorismate. 5-O-(1-Carboxyvinyl)-3-phosphoshikimate <=> Chorismate + Orthophosphate (R01714, EC 4.2.3.5). Catalysed by chorismate synthase: PYTT_1811.

[Thiamine biosynthesis, prokaryotes, AIR (+ DXP/tyrosine) => TMP/TPP (module M00127, partly present)]
1. Sulfur-carrier protein <=> Adenylyl-[sulfur-carrier protein]. Reaction R07459. No gene is listed for this step.
2. Adenylyl-[sulfur-carrier protein] <=> Thiocarboxy-[sulfur-carrier protein]. Reaction R07461. No gene is listed for this step.
3. New starting compound: L-Tyrosine <=> Iminoglycine. L-Tyrosine + S-Adenosyl-L-methionine + Reduced acceptor <=> Iminoglycine + 4-Cresol + 5'-Deoxyadenosine + L-Methionine + Acceptor (R10246, EC 4.1.99.19). Catalysed by 2-iminoacetate synthase: PYTT_1321.
4. 1-Deoxy-D-xylulose 5-phosphate + Iminoglycine + Thiocarboxy-[sulfur-carrier protein] <=> 2-[(2R,5Z)-2-Carboxy-4-methylthiazol-5(2H)-ylidene]ethyl phosphate. 1-Deoxy-D-xylulose 5-phosphate + Iminoglycine + Thiocarboxy-[sulfur-carrier protein] <=> 2-[(2R,5Z)-2-Carboxy-4-methylthiazol-5(2H)-ylidene]ethyl phosphate + Sulfur-carrier protein + 2 H2O (R10247, EC 2.8.1.10). Catalysed by thiazole synthase: PYTT_0737.
5. 2-[(2R,5Z)-2-Carboxy-4-methylthiazol-5(2H)-ylidene]ethyl phosphate <=> 2-(2-Carboxy-4-methylthiazol-5-yl)ethyl phosphate. Reaction R09977. No gene is listed for this step.
6. New starting compound: Aminoimidazole ribotide <=> 4-Amino-2-methyl-5-(phosphooxymethyl)pyrimidine. Aminoimidazole ribotide + S-Adenosyl-L-methionine <=> 4-Amino-2-methyl-5-(phosphooxymethyl)pyrimidine + 5'-Deoxyadenosine + L-Methionine + Formate + CO (R03472, EC 4.1.99.17). Catalysed by phosphomethylpyrimidine synthase: PYTT_1864.
7. 4-Amino-2-methyl-5-(phosphooxymethyl)pyrimidine <=> 4-Amino-5-hydroxymethyl-2-methylpyrimidine diphosphate. ATP + 4-Amino-2-methyl-5-(phosphooxymethyl)pyrimidine <=> ADP + 4-Amino-5-hydroxymethyl-2-methylpyrimidine diphosphate (R04509, EC 2.7.4.7). Catalysed by hydroxymethylpyrimidine/phosphomethylpyrimidine kinase: PYTT_2348.
8. 4-Amino-5-hydroxymethyl-2-methylpyrimidine diphosphate + 2-(2-Carboxy-4-methylthiazol-5-yl)ethyl phosphate <=> Thiamin monophosphate. 4-Amino-5-hydroxymethyl-2-methylpyrimidine diphosphate + 2-(2-Carboxy-4-methylthiazol-5-yl)ethyl phosphate <=> Thiamin monophosphate + Diphosphate + CO2 (R10712, EC 2.5.1.3). Catalysed by thiamine-phosphate pyrophosphorylase: PYTT_0201.
9. Thiamin monophosphate <=> Thiamin diphosphate. ATP + Thiamin monophosphate <=> ADP + Thiamin diphosphate (R00617, EC 2.7.4.16). Catalysed by thiamine-monophosphate kinase: PYTT_2591.

[De novo pyrimidine biosynthesis, glutamine (+ PRPP) => UMP (module M00051, partly present)]
1. L-Glutamine <=> Carbamoyl phosphate. 2 ATP + L-Glutamine + HCO3- + H2O <=> 2 ADP + Orthophosphate + L-Glutamate + Carbamoyl phosphate (R00575, EC 6.3.5.5). Catalysed by carbamoyl-phosphate synthase large subunit: PYTT_1500, PYTT_1806; carbamoyl-phosphate synthase small subunit: PYTT_1799.
2. Carbamoyl phosphate <=> N-Carbamoyl-L-aspartate. Carbamoyl phosphate + L-Aspartate <=> Orthophosphate + N-Carbamoyl-L-aspartate (R01397, EC 2.1.3.2). Catalysed by aspartate carbamoyltransferase catalytic subunit: PYTT_0444.
3. N-Carbamoyl-L-aspartate <=> (S)-Dihydroorotate. (S)-Dihydroorotate + H2O <=> N-Carbamoyl-L-aspartate (R01993, EC 3.5.2.3). Catalysed by dihydroorotase: PYTT_0445, PYTT_0747.
4. (S)-Dihydroorotate <=> Orotate. (S)-Dihydroorotate + Quinone <=> Orotate + Hydroquinone (R01868, EC 1.3.5.2). Catalysed by dihydroorotate dehydrogenase: PYTT_1860.
5. Orotate + 5-Phospho-alpha-D-ribose 1-diphosphate <=> Orotidine 5'-phosphate. Orotidine 5'-phosphate + Diphosphate <=> Orotate + 5-Phospho-alpha-D-ribose 1-diphosphate (R01870, EC 2.4.2.10). Catalysed by orotate phosphoribosyltransferase: PYTT_2534.
6. Orotidine 5'-phosphate <=> UMP. Orotidine 5'-phosphate <=> UMP + CO2 (R00965, EC 4.1.1.23). Catalysed by orotidine-5'-phosphate decarboxylase: PYTT_1725.

[Heme biosynthesis, plants and bacteria, glutamate => heme (module M00121, partly present)]
1. L-Glutamate <=> L-Glutamyl-tRNA(Glu). tRNA(Glu) + L-Glutamate + ATP <=> L-Glutamyl-tRNA(Glu) + Diphosphate + AMP (R05578, EC 6.1.1.17, 6.1.1.24). Catalysed by glutamyl-tRNA synthetase: PYTT_2081.
2. L-Glutamyl-tRNA(Glu) <=> (S)-4-Amino-5-oxopentanoate. L-Glutamyl-tRNA(Glu) + NADPH + H+ <=> (S)-4-Amino-5-oxopentanoate + tRNA(Glu) + NADP+ (R04109, EC 1.2.1.70). Catalysed by glutamyl-tRNA reductase: PYTT_1591.
3. (S)-4-Amino-5-oxopentanoate <=> 5-Aminolevulinate. 5-Aminolevulinate <=> (S)-4-Amino-5-oxopentanoate (R02272, EC 5.4.3.8). Catalysed by glutamate-1-semialdehyde 2,1-aminomutase: PYTT_0641.
4. 5-Aminolevulinate <=> Porphobilinogen. 2 5-Aminolevulinate <=> Porphobilinogen + 2 H2O (R00036, EC 4.2.1.24). Catalysed by porphobilinogen synthase: PYTT_2024.
5. Porphobilinogen <=> Hydroxymethylbilane. 4 Porphobilinogen + H2O <=> Hydroxymethylbilane + 4 Ammonia (R00084, EC 2.5.1.61). Catalysed by hydroxymethylbilane synthase: PYTT_1590.
6. Hydroxymethylbilane <=> Uroporphyrinogen III. Hydroxymethylbilane <=> Uroporphyrinogen III + H2O (R03165, EC 4.2.1.75). Catalysed by uroporphyrinogen III methyltransferase / synthase: PYTT_1222.
7. Uroporphyrinogen III <=> Coproporphyrinogen III. Reaction R03197. No gene is listed for this step.
8. Coproporphyrinogen III <=> Protoporphyrinogen IX. Reaction R03220 or R06895. No gene is listed for this step.
9. Protoporphyrinogen IX <=> Protoporphyrin. Reaction R03222 or R09489 or R12605. No gene is listed for this step.
10. Protoporphyrin <=> Heme. Reaction R00310. No gene is listed for this step.

[Cobalamin biosynthesis, aerobic, uroporphyrinogen III => precorrin 2 => cobyrinate a,c-diamide (module M00925, partly present)]
1. Uroporphyrinogen III <=> Precorrin 2. Reaction R03194 (PYTT_1222), as in step 1 of module M00924.
2. Precorrin 2 <=> Precorrin 3A. S-Adenosyl-L-methionine + Precorrin 2 <=> S-Adenosyl-L-homocysteine + Precorrin 3A + H+ (R03948, EC 2.1.1.130). Catalysed by precorrin-2/cobalt-factor-2 C20-methyltransferase: PYTT_2519.
3. Precorrin 3A <=> Precorrin 3B. Reaction R05217. No gene is listed for this step.
4. Precorrin 3B <=> Precorrin 4. S-Adenosyl-L-methionine + Precorrin 3B <=> S-Adenosyl-L-homocysteine + Precorrin 4 (R05180, EC 2.1.1.131). Catalysed by cobalt-precorrin 5A hydrolase / cobalt-factor III methyltransferase / precorrin-3B C17-methyltransferase: PYTT_2514.
5. Precorrin 4 <=> Precorrin 5. Reaction R05181. No gene is listed for this step.
6. Precorrin 5 <=> Precorrin 6X. Reaction R05219. No gene is listed for this step.
7. Precorrin 6X <=> Precorrin 6Y. Reaction R05150. No gene is listed for this step.
8. Precorrin 6Y <=> Precorrin 8X. 2 S-Adenosyl-L-methionine + Precorrin 6Y <=> 2 S-Adenosyl-L-homocysteine + Precorrin 8X + CO2 (R05149, EC 2.1.1.132). Catalysed by precorrin-6B C5,15-methyltransferase / cobalt-precorrin-6B C5,C15-methyltransferase: PYTT_2515.
9. Precorrin 8X <=> Hydrogenobyrinate (R05177, EC 5.4.99.61). Catalysed by precorrin-8X/cobalt-precorrin-8 methylmutase: PYTT_2517.
10. Hydrogenobyrinate <=> Hydrogenobyrinate a,c diamide. Hydrogenobyrinate + 2 L-Glutamine + 2 ATP + 2 H2O <=> Hydrogenobyrinate a,c diamide + 2 Orthophosphate + 2 L-Glutamate + 2 ADP (R05224, EC 6.3.5.9). Catalysed by cobyrinic acid a,c-diamide synthase: PYTT_2513.
11. Hydrogenobyrinate a,c diamide <=> Cob(II)yrinate a,c diamide. Reaction R05227. No gene is listed for this step.

[Pyrimidine deoxyribonucleotide biosynthesis, UDP => dTTP (module M00938, partly present)]
1. UDP <=> dUDP. Reaction R02018 (PYTT_2117), as in step 7 of module M00053.
2. dUDP <=> dUTP. Reaction R02331 (PYTT_1470), as in step 8 of module M00053.
3. dUTP <=> dUMP. Reaction R02100. No gene is listed for this step.
4. dUMP <=> dTMP. dUMP + 5,10-Methylenetetrahydrofolate <=> Dihydrofolate + dTMP (R02101, EC 2.1.1.45). Catalysed by thymidylate synthase: PYTT_1724.
5. dTMP <=> dTDP. ATP + dTMP <=> ADP + dTDP (R02094, EC 2.7.4.9). Catalysed by dTMP kinase: PYTT_2579.
6. dTDP <=> dTTP. ATP + dTDP <=> ADP + dTTP (R02093, EC 2.7.4.6). Catalysed by nucleoside-diphosphate kinase: PYTT_1470.

[Methylcitrate cycle (module M00982, partly present)]
1. Oxaloacetate + Propanoyl-CoA <=> 2-Methylcitrate. 2-Methylcitrate + CoA <=> Propanoyl-CoA + Oxaloacetate + H2O (R00931, EC 2.3.3.5). Catalysed by 2-methylcitrate synthase: PYTT_0378.
2. 2-Methylcitrate <=> 2-Methyl-trans-aconitate. Reaction R11263. No gene is listed for this step.
3. 2-Methyl-trans-aconitate <=> (Z)-But-2-ene-1,2,3-tricarboxylate. Reaction R11264. No gene is listed for this step.
4. (Z)-But-2-ene-1,2,3-tricarboxylate <=> (2S,3R)-3-Hydroxybutane-1,2,3-tricarboxylate. (2S,3R)-3-Hydroxybutane-1,2,3-tricarboxylate <=> (Z)-But-2-ene-1,2,3-tricarboxylate + H2O (R04425, EC 4.2.1.99). Catalysed by aconitate hydratase A / 2-methylisocitrate dehydratase: PYTT_1197.
5. (2S,3R)-3-Hydroxybutane-1,2,3-tricarboxylate <=> Succinate. Reaction R00409. No gene is listed for this step.
6. Succinate <=> Fumarate. Reaction R02164 (PYTT_0859, PYTT_0860, PYTT_0858), as in step 8 of module M00009.
7. Fumarate <=> (S)-Malate. Reaction R01082 (PYTT_0279), as in step 9 of module M00009.
8. (S)-Malate <=> Oxaloacetate. Reaction R00342 (PYTT_0984), as in step 10 of module M00009.

[Glucuronate degradation, glucuronate => pyruvate + glyceraldehyde-3P (module M00061, partly present)]
1. D-Glucuronate <=> D-Fructuronate (R01482, EC 5.3.1.12). Catalysed by glucuronate isomerase: PYTT_1123.
2. D-Fructuronate <=> D-Mannonate. Reaction R02454. No gene is listed for this step.
3. D-Mannonate <=> 2-Dehydro-3-deoxy-D-gluconate. D-Mannonate <=> 2-Dehydro-3-deoxy-D-gluconate + H2O (R05606, EC 4.2.1.8). Catalysed by mannonate dehydratase: PYTT_1124.
4. 2-Dehydro-3-deoxy-D-gluconate <=> 2-Dehydro-3-deoxy-6-phospho-D-gluconate. ATP + 2-Dehydro-3-deoxy-D-gluconate <=> ADP + 2-Dehydro-3-deoxy-6-phospho-D-gluconate (R01541, EC 2.7.1.45). Catalysed by 2-dehydro-3-deoxygluconokinase: PYTT_1125.
5. 2-Dehydro-3-deoxy-6-phospho-D-gluconate <=> Pyruvate + D-Glyceraldehyde 3-phosphate. 2-Dehydro-3-deoxy-6-phospho-D-gluconate <=> D-Glyceraldehyde 3-phosphate + Pyruvate (R05605, EC 4.1.2.14). Catalysed by 2-dehydro-3-deoxyphosphogluconate aldolase / (4S)-4-hydroxy-2-oxoglutarate aldolase: PYTT_1122.

[Pyridoxal phosphate biosynthesis, erythrose-4P => pyridoxal-P (module M00124, partly present)]
1. D-Erythrose 4-phosphate <=> 4-Phospho-D-erythronate. Reaction R01825. No gene is listed for this step.
2. 4-Phospho-D-erythronate <=> 2-Oxo-3-hydroxy-4-phosphobutanoate. Reaction R04210. No gene is listed for this step.
3. 2-Oxo-3-hydroxy-4-phosphobutanoate <=> O-Phospho-4-hydroxy-L-threonine. Reaction R05085. No gene is listed for this step.
4. O-Phospho-4-hydroxy-L-threonine <=> 2-Amino-3-oxo-4-phosphonooxybutyrate. O-Phospho-4-hydroxy-L-threonine + NAD+ <=> 2-Amino-3-oxo-4-phosphonooxybutyrate + NADH + H+ (R05681, EC 1.1.1.262). Catalysed by 4-hydroxythreonine-4-phosphate dehydrogenase: PYTT_0237.
5. 2-Amino-3-oxo-4-phosphonooxybutyrate <=> 3-Amino-2-oxopropyl phosphate. 2-Amino-3-oxo-4-phosphonooxybutyrate <=> 3-Amino-2-oxopropyl phosphate + CO2 (R07406, EC 1.1.1.262). Catalysed by 4-hydroxythreonine-4-phosphate dehydrogenase: PYTT_0237.
6. 3-Amino-2-oxopropyl phosphate <=> Pyridoxine phosphate. 3-Amino-2-oxopropyl phosphate + 1-Deoxy-D-xylulose 5-phosphate <=> Pyridoxine phosphate + Orthophosphate + 2 H2O (R05838, EC 2.6.99.2). Catalysed by pyridoxine 5-phosphate synthase: PYTT_0336.
7. Pyridoxine phosphate <=> Pyridoxal phosphate. Pyridoxine phosphate + Oxygen <=> Hydrogen peroxide + Pyridoxal phosphate (R00278, EC 1.4.3.5). Catalysed by pyridoxamine 5'-phosphate oxidase: PYTT_1047.

[C10-C20 isoprenoid biosynthesis, bacteria (module M00364, partly present)]
1. Dimethylallyl diphosphate + Isopentenyl diphosphate <=> Geranyl diphosphate. Dimethylallyl diphosphate + Isopentenyl diphosphate <=> Diphosphate + Geranyl diphosphate (R01658, EC 2.5.1.1). Catalysed by geranylgeranyl diphosphate synthase, type II: PYTT_0031.
2. Geranyl diphosphate + Isopentenyl diphosphate <=> trans,trans-Farnesyl diphosphate. Geranyl diphosphate + Isopentenyl diphosphate <=> Diphosphate + trans,trans-Farnesyl diphosphate (R02003, EC 2.5.1.10). Catalysed by geranylgeranyl diphosphate synthase, type II: PYTT_0031.
3. trans,trans-Farnesyl diphosphate + Isopentenyl diphosphate <=> Geranylgeranyl diphosphate. trans,trans-Farnesyl diphosphate + Isopentenyl diphosphate <=> Diphosphate + Geranylgeranyl diphosphate (R02061, EC 2.5.1.29). Catalysed by geranylgeranyl diphosphate synthase, type II: PYTT_0031.

[CMP-KDO biosynthesis, ribulose-5P => CMP-KDO (module M00063, partly present)]
1. D-Ribulose 5-phosphate <=> D-Arabinose 5-phosphate. D-Arabinose 5-phosphate <=> D-Ribulose 5-phosphate (R01530, EC 5.3.1.13). Catalysed by arabinose-5-phosphate isomerase: PYTT_0269.
2. D-Arabinose 5-phosphate <=> 3-Deoxy-D-manno-octulosonate 8-phosphate. 3-Deoxy-D-manno-octulosonate 8-phosphate + Orthophosphate <=> Phosphoenolpyruvate + D-Arabinose 5-phosphate + H2O (R03254, EC 2.5.1.55). Catalysed by 2-dehydro-3-deoxyphosphooctonate aldolase (KDO 8-P synthase): PYTT_1009.
3. 3-Deoxy-D-manno-octulosonate 8-phosphate <=> 3-Deoxy-D-manno-octulosonate. Reaction R03350. No gene is listed for this step.
4. 3-Deoxy-D-manno-octulosonate <=> CMP-3-deoxy-D-manno-octulosonate. CTP + 3-Deoxy-D-manno-octulosonate <=> Diphosphate + CMP-3-deoxy-D-manno-octulosonate (R03351, EC 2.7.7.38). Catalysed by 3-deoxy-manno-octulosonate cytidylyltransferase (CMP-KDO synthetase): PYTT_0312.

[Isoleucine biosynthesis, pyruvate => 2-oxobutanoate (module M00535, partly present)]
1. Pyruvate <=> (R)-2-Methylmalate. Reaction R07399. No gene is listed for this step.
2. (R)-2-Methylmalate <=> 2-Methylmaleate. (R)-2-Methylmalate <=> 2-Methylmaleate + H2O (R03896, EC 4.2.1.35). Catalysed by 3-isopropylmalate/(R)-2-methylmalate dehydratase large subunit: PYTT_1825; 3-isopropylmalate/(R)-2-methylmalate dehydratase small subunit: PYTT_1824.
3. 2-Methylmaleate <=> D-erythro-3-Methylmalate. 2-Methylmaleate + H2O <=> D-erythro-3-Methylmalate (R03898, EC 4.2.1.35). Catalysed by 3-isopropylmalate/(R)-2-methylmalate dehydratase large subunit: PYTT_1825; 3-isopropylmalate/(R)-2-methylmalate dehydratase small subunit: PYTT_1824.
4. D-erythro-3-Methylmalate <=> 2-Oxobutanoate. 2-Oxobutanoate + CO2 + NADH + H+ <=> D-erythro-3-Methylmalate + NAD+ (R00994, EC 1.1.1.85). Catalysed by 3-isopropylmalate dehydrogenase: PYTT_1326.

[Galactose degradation, Leloir pathway, galactose => alpha-D-glucose-1P (module M00632, partly present)]
1. D-Galactose <=> alpha-D-Galactose (R10619, EC 5.1.3.3). Catalysed by aldose 1-epimerase: PYTT_0162.
2. alpha-D-Galactose <=> alpha-D-Galactose 1-phosphate. ATP + alpha-D-Galactose <=> ADP + alpha-D-Galactose 1-phosphate (R01092, EC 2.7.1.6). Catalysed by galactokinase: PYTT_1419.
3. alpha-D-Galactose 1-phosphate + UDP-glucose <=> UDP-alpha-D-galactose + D-Glucose 1-phosphate. Reaction R00955. No gene is listed for this step.
4. UDP-alpha-D-galactose <=> UDP-glucose. Reaction R00291 (PYTT_1666, PYTT_2494), as in step 1 of module M01004.

[Fatty acid biosynthesis, initiation (module M00082, partly present)]
1. Acetyl-CoA <=> Malonyl-CoA. Reaction R00742. No gene is listed for this step.
2. Malonyl-CoA <=> Malonyl-[acyl-carrier protein]. Malonyl-CoA + Acyl-carrier protein <=> CoA + Malonyl-[acyl-carrier protein] (R01626, EC 2.3.1.39). Catalysed by [acyl-carrier-protein] S-malonyltransferase: PYTT_1892.
3. From the substrate of step 1: Acetyl-CoA <=> Acetyl-[acyl-carrier protein]. Reaction R01624. No gene is listed for this step.
4. Acetyl-[acyl-carrier protein] + Malonyl-[acyl-carrier protein] <=> Acetoacetyl-[acp]. Reaction R04355 (PYTT_1586), as in step 1 of module M00083.
* Alternative to steps 3-4: Acetyl-CoA + Malonyl-[acyl-carrier protein] <=> Acetoacetyl-[acp]. Acetyl-CoA + Malonyl-[acyl-carrier protein] <=> Acetoacetyl-[acp] + CoA + CO2 (R10707, EC 2.3.1.180). Catalysed by 3-oxoacyl-[acyl-carrier-protein] synthase III: PYTT_0684.

[Thiamine salvage pathway, HMP/HET => TMP (module M00899, partly present)]
1. 5-(2-Hydroxyethyl)-4-methylthiazole <=> 4-Methyl-5-(2-phosphooxyethyl)thiazole. Reaction R04448. No gene is listed for this step.
2. New starting compound: 4-Amino-5-hydroxymethyl-2-methylpyrimidine <=> 4-Amino-2-methyl-5-(phosphooxymethyl)pyrimidine. ATP + 4-Amino-5-hydroxymethyl-2-methylpyrimidine <=> ADP + 4-Amino-2-methyl-5-(phosphooxymethyl)pyrimidine (R03471, EC 2.7.1.49). Catalysed by hydroxymethylpyrimidine/phosphomethylpyrimidine kinase: PYTT_2348.
3. 4-Amino-2-methyl-5-(phosphooxymethyl)pyrimidine <=> 4-Amino-5-hydroxymethyl-2-methylpyrimidine diphosphate. Reaction R04509 (PYTT_2348), as in step 7 of module M00127.
4. 4-Amino-5-hydroxymethyl-2-methylpyrimidine diphosphate + 4-Methyl-5-(2-phosphooxyethyl)thiazole <=> Thiamin monophosphate. 4-Amino-5-hydroxymethyl-2-methylpyrimidine diphosphate + 4-Methyl-5-(2-phosphooxyethyl)thiazole <=> Diphosphate + Thiamin monophosphate (R03223, EC 2.5.1.3). Catalysed by thiamine-phosphate pyrophosphorylase: PYTT_0201.

[GDP-D-Rha4N biosynthesis, Fru-6P => GDP-D-Rha4N (module M01006, partly present)]
1. D-Fructose 6-phosphate <=> D-Mannose 6-phosphate. D-Mannose 6-phosphate <=> D-Fructose 6-phosphate (R00772, EC 5.3.1.8). Catalysed by mannose-6-phosphate isomerase: PYTT_0383.
2. D-Mannose 6-phosphate <=> D-Mannose 1-phosphate. Reaction R01818. No gene is listed for this step.
3. D-Mannose 1-phosphate <=> GDP-mannose. GTP + D-Mannose 1-phosphate <=> Diphosphate + GDP-mannose (R00885, EC 2.7.7.13). Catalysed by mannose-1-phosphate guanylyltransferase: PYTT_0777; mannose-1-phosphate guanylyltransferase: PYTT_0806.
4. GDP-mannose <=> GDP-4-dehydro-6-deoxy-D-mannose. Reaction R00888 (PYTT_0802), as in step 1 of module M01016.
5. GDP-4-dehydro-6-deoxy-D-mannose <=> GDP-4-amino-4,6-dideoxy-alpha-D-mannose. Reaction R10460. No gene is listed for this step.

[Methionine degradation (module M00035, partly present)]
1. L-Methionine <=> S-Adenosyl-L-methionine. Orthophosphate + Diphosphate + S-Adenosyl-L-methionine <=> ATP + L-Methionine + H2O (R00177, EC 2.5.1.6). Catalysed by S-adenosylmethionine synthetase: PYTT_1051.
2. S-Adenosyl-L-methionine <=> S-Adenosyl-L-homocysteine. Reaction R04858. No gene is listed for this step.
3. S-Adenosyl-L-homocysteine <=> L-Homocysteine. S-Adenosyl-L-homocysteine + H2O <=> Adenosine + L-Homocysteine (R00192, EC 3.13.2.1). Catalysed by adenosylhomocysteinase: PYTT_1052.
4. L-Serine + L-Homocysteine <=> L-Cystathionine. Reaction R01290. No gene is listed for this step.

[Tyrosine biosynthesis, chorismate => arogenate => tyrosine (module M00040, partly present)]
1. Chorismate <=> Prephenate (R01715, EC 5.4.99.5). Catalysed by chorismate mutase / prephenate dehydratase: PYTT_0315.
2. Prephenate <=> L-Arogenate. Reaction R01731. No gene is listed for this step.
3. L-Arogenate <=> L-Tyrosine. L-Arogenate + NAD+ <=> L-Tyrosine + CO2 + NADH + H+ (R00732, EC 1.3.1.43). Catalysed by cyclohexadieny/prephenate dehydrogenase: PYTT_1757.

[Propanoyl-CoA metabolism, propanoyl-CoA => succinyl-CoA (module M00741, partly present)]
1. Propanoyl-CoA <=> (S)-Methylmalonyl-CoA. Reaction R01859. No gene is listed for this step.
2. (S)-Methylmalonyl-CoA <=> (R)-Methylmalonyl-CoA. (R)-Methylmalonyl-CoA <=> (S)-Methylmalonyl-CoA (R02765, EC 5.1.99.1). Catalysed by methylmalonyl-CoA/ethylmalonyl-CoA epimerase: PYTT_0606.
3. (R)-Methylmalonyl-CoA <=> Succinyl-CoA (R00833, EC 5.4.99.2). Catalysed by methylmalonyl-CoA mutase: PYTT_1455, PYTT_1456.

[Heme biosynthesis, archaea, siroheme => heme (module M00847, partly present)]
1. Siroheme <=> 12,18-Didecarboxysiroheme. Reaction R12000. No gene is listed for this step.
2. 12,18-Didecarboxysiroheme <=> Fe-coproporphyrin III (R12001). Catalysed by Fe-coproporphyrin III synthase: PYTT_1940.
3. Fe-coproporphyrin III <=> Heme. Fe-coproporphyrin III + 2 S-Adenosyl-L-methionine <=> Heme + 2 CO2 + 2 5'-Deoxyadenosine + 2 L-Methionine (R12002, EC 1.3.98.6). Catalysed by AdoMet-dependent heme synthase: PYTT_1939.

[Glycogen degradation, glycogen => glucose-6P (module M00855, partly present)]
1. Starch <=> D-Glucose 1-phosphate. Starch + Orthophosphate <=> Amylose + D-Glucose 1-phosphate (R02111, EC 2.4.1.1). Catalysed by glycogen phosphorylase: PYTT_1886; 4-alpha-glucanotransferase: PYTT_0433.
2. D-Glucose 1-phosphate <=> D-Glucose 6-phosphate (R08639, EC 5.4.2.2). Catalysed by phosphoglucomutase: PYTT_1408.

[Further reactions]
* trans-Hex-2-enoyl-CoA <=> Hexanoyl-CoA. trans-Hex-2-enoyl-CoA + NADPH + H+ <=> Hexanoyl-CoA + NADP+ (R06985, EC 1.3.1.38). Catalysed by mitochondrial enoyl-[acyl-carrier protein] reductase / trans-2-enoyl-CoA reductase: PYTT_1108.
